Lactobacillus rhamnosus strain IBL027 (Tjmoutinho/Lactobacillus): Inositol phosphate metabolism
Organism: Lacticaseibacillus rhamnosus
6 reactions and 7 genes.
The model file names no subsystems; reactions are grouped by the subsystem or pathway that their identifiers have in BiGG, VMH, KEGG or MetaCyc, so a group may be only a fragment of its pathway.

- H2O + Inositol 1-phosphate → Phosphate + L-Inositol in the cytosol. 1D-myo-Inositol 1-phosphate phosphohydrolase (EC 3.1.3.25), encoded by 47715_._311_._peg_._186.
- ATP + Inositol 1,3,4,6-tetrakisphosphate ⇌ ADP + Inositol 1,3,4,5,6-pentakisphosphate in the cytosol. ATP:1D-myo-inositol-1,3,4,6-tetrakisphosphate 5-phosphotransferase (EC 2.7.1.140), encoded by 47715_._311_._peg_._2440 or 47715_._311_._peg_._2615 or 47715_._311_._peg_._3015.
- H2O + Inositol 4-phosphate → Phosphate + L-Inositol in the cytosol. 1D-myo-Inositol 4-phosphate phosphohydrolase (EC 3.1.3.25), encoded by 47715_._311_._peg_._186.
- 2-Inosose → H2O + DKDI in the cytosol. 2,4,6/3,5-Pentahydroxycyclohexanone hydro-lyase (EC 4.2.1.44), encoded by 47715_._311_._peg_._1486.
- H2O + DKDI → H+ + 5-Deoxy glucuronic acid in the cytosol. 3D-(3,5/4)-Trihydroxycyclohexane-1,2-dione acylhydrolase (decyclizing) (EC 3.7.1.-, 3.7.1.22), encoded by 47715_._311_._peg_._1489.
- 5-Deoxy glucuronic acid ⇌ DKH in the cytosol. 5-Deoxy-glucuranate isomerase (EC 5.3.1.-), encoded by 47715_._311_._peg_._1491.

Genes: 47715_._311_._peg_._186, 47715_._311_._peg_._2440, 47715_._311_._peg_._2615, 47715_._311_._peg_._3015, 47715_._311_._peg_._1491, 47715_._311_._peg_._1486, 47715_._311_._peg_._1489